One subsystem of Staphylococcus aureus subsp. aureus COL (ModelSEED/ProjectNotebooks), a genome-scale metabolic model of Staphylococcus aureus subsp. aureus COL: 32 reactions and 8 genes.
The model file names no subsystems; reactions are grouped by the subsystem or pathway that their identifiers have in BiGG, VMH, KEGG or MetaCyc, so a group may be only a fragment of its pathway.

reaction | equation | compartment | EC | gene rule | PMID
Palmitate:CoA ligase (AMP-forming) | Palmitate + H+ + CoA + ATP => PPi + Palmitoyl-CoA + AMP | cytosol | 6.2.1.3 | peg_680 or peg_114 | -
hexadecanoyl-ACP:[acyl-carrier-protein] transferase | hexadecanoyl-acp + CoA <=> Palmitoyl-CoA + ACP | cytosol | - | peg_1669 | -
malonyl-ACP:[acyl-carrier-protein] transferase | Malonyl-CoA + ACP <=> Malonyl-acyl-carrierprotein- + CoA | cytosol | 2.3.1.39, 2.3.1.85, 2.3.1.86 | peg_1669 | -
hexanoyl-[acyl-carrier protein]:malonyl-[acyl-carrier-protein] | H+ + Malonyl-acyl-carrierprotein- + Hexanoyl-ACP => 3-oxooctanoyl-acp + CO2 + ACP | cytosol | 2.3.1.179, 2.3.1.180, 2.3.1.41 | peg_1139 and peg_1138 | -
(3R)-3-Hydroxyoctanoyl-[acyl-carrier-protein]:NADP+ oxidoreductase | (R)-3-Hydroxyoctanoyl-[acyl-carrier protein] + NADP <=> NADPH + 3-oxooctanoyl-acp + H+ | cytosol | 1.1.1.100, 2.3.1.85, 2.3.1.86 | peg_1670 | -
acetyl-CoA:[acyl-carrier-protein] S-acetyltransferase | Acetyl-CoA + ACP <=> CoA + Acetyl-ACP | cytosol | 2.3.1.179, 2.3.1.180, 2.3.1.38 | peg_1139 and peg_1138 | -
Acyl-[acyl-carrier-protein]:malonyl-[acyl-carrier-protein] | H+ + Malonyl-acyl-carrierprotein- + Acetyl-ACP => Acetoacetyl-ACP + CO2 + ACP | cytosol | 2.3.1.179, 2.3.1.180, 2.3.1.41 | peg_1139 and peg_1138 | -
(3R)-3-Hydroxybutanoyl-[acyl-carrier protein]:NADP+ oxidoreductase | NADP + (R)-3-Hydroxybutanoyl-[acyl-carrier protein] <=> NADPH + Acetoacetyl-ACP + H+ | cytosol | 1.1.1.100, 2.3.1.85, 2.3.1.86 | peg_1670 | -
Octanoyl-[acyl-carrier protein]:malonyl-[acyl-carrier-protein] | H+ + Malonyl-acyl-carrierprotein- + Octanoyl-ACP => 3-oxodecanoyl-acp + CO2 + ACP | cytosol | 2.3.1.179, 2.3.1.180, 2.3.1.41 | peg_1139 and peg_1138 | -
(3R)-3-Hydroxydecanoyl-[acyl-carrier-protein]:NADP+ oxidoreductase | NADP + (R)-3-Hydroxydecanoyl-[acyl-carrier protein] <=> 3-oxodecanoyl-acp + NADPH + H+ | cytosol | 1.1.1.100, 2.3.1.85, 2.3.1.86 | peg_1670 | -
Tetradecanoyl-[acyl-carrier protein]:malonyl-[acyl-carrier-protein] | H+ + Malonyl-acyl-carrierprotein- + Myristoyl-ACP => CO2 + 3-oxohexadecanoyl-acp + ACP | cytosol | 2.3.1.179, 2.3.1.180, 2.3.1.41 | peg_1139 and peg_1138 | -
(3R)-3-Hydroxypalmitoyl-[acyl-carrier-protein]:NADP+ oxidoreductase | R-3-hydroxypalmitoyl-acyl-carrierprotein- + NADP <=> NADPH + H+ + 3-oxohexadecanoyl-acp | cytosol | 1.1.1.100, 2.3.1.85, 2.3.1.86 | peg_1670 | -
dodecanoyl-[acyl-carrier-protein]:malonyl-[acyl-carrier-protein] | H+ + Malonyl-acyl-carrierprotein- + Dodecanoyl-ACP => CO2 + 3-oxotetradecanoyl-acp + ACP | cytosol | 2.3.1.179, 2.3.1.180, 2.3.1.41 | peg_1139 and peg_1138 | -
(3R)-3-Hydroxytetradecanoyl-[acyl-carrier-protein]:NADP+ | HMA + NADP <=> NADPH + H+ + 3-oxotetradecanoyl-acp | cytosol | 1.1.1.100, 2.3.1.85, 2.3.1.86 | peg_1670 | -
butyryl-[acyl-carrier protein]:malonyl-[acyl-carrier-protein] | H+ + Butyryl-ACP + Malonyl-acyl-carrierprotein- => CO2 + ACP + 3-Oxohexanoyl-[acp] | cytosol | 2.3.1.179, 2.3.1.180, 2.3.1.41 | peg_1139 and peg_1138 | -
(3R)-3-Hydroxyhexanoyl-[acyl-carrier-protein]:NADP+ oxidoreductase | NADP + D-3-Hydroxyhexanoyl-[acp] <=> NADPH + H+ + 3-Oxohexanoyl-[acp] | cytosol | 1.1.1.100, 2.3.1.85, 2.3.1.86 | peg_1670 | -
Decanoyl-[acyl-carrier protein]:malonyl-[acyl-carrier-protein] | H+ + Malonyl-acyl-carrierprotein- + Decanoyl-ACP => CO2 + 3-oxododecanoyl-acp + ACP | cytosol | 2.3.1.179, 2.3.1.180, 2.3.1.41 | peg_1139 and peg_1138 | -
(3R)-3-Hydroxydodecanoyl-[acyl-carrier-protein]:NADP+ oxidoreductase | D-3-Hydroxydodecanoyl-[acp] + NADP <=> NADPH + H+ + 3-oxododecanoyl-acp | cytosol | 1.1.1.100, 2.3.1.85, 2.3.1.86 | peg_1670 | -
(3R)-3-Hydroxybutanoyl-[acyl-carrier-protein] hydro-lyase | (R)-3-Hydroxybutanoyl-[acyl-carrier protein] <=> But-2-enoyl-[acyl-carrier protein] + H2O | cytosol | 4.2.1.58 | peg_2069 | -
Butyryl-[acyl-carrier protein]:malonyl-CoA | H+ + But-2-enoyl-[acyl-carrier protein] + NADH => NAD + Butyryl-ACP | cytosol | 1.3.1.9, 2.3.1.86 | peg_1186 | -
(3R)-3-Hydroxybutanoyl-[acyl-carrier-protein] hydro-lyase | D-3-Hydroxydodecanoyl-[acp] <=> (2E)-Dodecenoyl-[acp] + H2O | cytosol | 2.3.1.85, 2.3.1.86, 4.2.1.58 | peg_2069 | -
Dodecanoyl-[acyl-carrier protein]:malonyl-CoA | (2E)-Dodecenoyl-[acp] + H+ + NADH => NAD + Dodecanoyl-ACP | cytosol | 1.3.1.9, 2.3.1.86 | peg_1186 | -
(3R)-3-Hydroxypalmitoyl-[acyl-carrier-protein] hydro-lyase | R-3-hydroxypalmitoyl-acyl-carrierprotein- <=> (2E)-Hexadecenoyl-[acp] + H2O | cytosol | 2.3.1.85, 2.3.1.86, 4.2.1.61 | peg_2069 | -
Hexadecanoyl-[acyl-carrier protein]:malonyl-CoA | H+ + (2E)-Hexadecenoyl-[acp] + NADH => NAD + hexadecanoyl-acp | cytosol | 1.3.1.9, 2.3.1.86 | peg_1186 | -
(3R)-3-Hydroxybutanoyl-[acyl-carrier-protein] hydro-lyase | (R)-3-Hydroxydecanoyl-[acyl-carrier protein] <=> (2E)-Decenoyl-[acp] + H2O | cytosol | 2.3.1.85, 2.3.1.86, 4.2.1.58 | peg_2069 | -
Decanoyl-[acyl-carrier protein]:malonyl-CoA | H+ + (2E)-Decenoyl-[acp] + NADH => NAD + Decanoyl-ACP | cytosol | 1.3.1.9, 2.3.1.86 | peg_1186 | -
(3R)-3-Hydroxybutanoyl-[acyl-carrier-protein] hydro-lyase | (R)-3-Hydroxyoctanoyl-[acyl-carrier protein] <=> (2E)-Octenoyl-[acp] + H2O | cytosol | 2.3.1.85, 2.3.1.86, 4.2.1.58 | peg_2069 | -
Octanoyl-[acyl-carrier protein]:malonyl-CoA | H+ + (2E)-Octenoyl-[acp] + NADH => NAD + Octanoyl-ACP | cytosol | 1.3.1.9, 2.3.1.86 | peg_1186 | -
(3R)-3-Hydroxybutanoyl-[acyl-carrier-protein] hydro-lyase | D-3-Hydroxyhexanoyl-[acp] <=> H2O + (2E)-Hexenoyl-[acp] | cytosol | 2.3.1.85, 2.3.1.86, 4.2.1.58 | peg_2069 | -
Hexanoyl-[acyl-carrier protein]:malonyl-CoA | H+ + NADH + (2E)-Hexenoyl-[acp] => NAD + Hexanoyl-ACP | cytosol | 1.3.1.9, 2.3.1.86 | peg_1186 | -
(3R)-3-Hydroxypalmitoyl-[acyl-carrier-protein] hydro-lyase | HMA <=> (2E)-Tetradecenoyl-[acp] + H2O | cytosol | 2.3.1.85, 2.3.1.86, 4.2.1.59 | peg_2069 | -
Tetradecanoyl-[acyl-carrier protein]:malonyl-CoA | (2E)-Tetradecenoyl-[acp] + H+ + NADH => NAD + Myristoyl-ACP | cytosol | 1.3.1.9, 2.3.1.86 | peg_1186 | -

Subsystem: Fatty acid biosynthesis